Nucleotide salvage pathway in Prevotella denticola DSM20614
Subsystem of AGORA 1.03 Prevotella denticola DSM20614, a genome-scale metabolic model of Prevotella denticola DSM20614. It holds 4 reactions and 3 genes.

- Adenine + 5-Phospho-alpha-D-ribose 1-diphosphate -> AMP + Diphosphate in the cytosol. Adenine Phosphoribosyltransferase (EC 2.4.2.7, 2.4.2.8), encoded by g.207238.CDS.1729.
- Guanine + 5-Phospho-alpha-D-ribose 1-diphosphate -> GMP + Diphosphate in the cytosol. Guanine Phosphoribosyltransferase (EC 2.4.2.22, 2.4.2.7, 2.4.2.8), encoded by g.207238.CDS.17.
- Hypoxanthine + 5-Phospho-alpha-D-ribose 1-diphosphate -> IMP + Diphosphate in the cytosol. Hypoxanthine Phosphoribosyltransferase (Hypoxanthine) (EC 2.4.2.8), encoded by g.207238.CDS.17.
- 5-Phospho-alpha-D-ribose 1-diphosphate + uracil -> Diphosphate + UMP in the cytosol. uracil phosphoribosyltransferase (EC 2.4.2.9), encoded by g.207238.CDS.726 and unknown gene.